Path2Models BMID000000140757: Nicotinate and nicotinamide metabolism
Organism: Buchnera aphidicola subsp. Acyrthosiphon pisum (strain LL01)
8 reactions and 7 genes.
The model assigns no subsystems; reactions are grouped by the KEGG pathway of their KEGG reaction, so a group may be only a fragment of its pathway. Arrows are two-way because the pipeline did not curate directions.

reaction | equation | compartment | EC | gene rule | PMID
Nicotinate D-ribonucleoside:orthophosphate ribosyltransferase | H(+) + nicotinate + alpha-D-ribose 1-phosphate(2-) <=> beta-D-ribosylnicotinate + phosphate | intracellular | 2.4.2.1 | CWO_02845 | -
Nicotinate D-ribonucleotide:diphosphate phosphoribosyltransferase | H(+) + nicotinate + 5-phosphoribosyl diphosphate <=> diphosphate(3-) + nicotinate beta-D-ribonucleotide | intracellular | 2.4.2.11 | CWO_01900 or MetaCyc_BU361_MONOMER | -
ATP:nicotinamide-nucleotide adenylyltransferase | H(+) + nicotinate beta-D-ribonucleotide + ATP <=> diphosphate(3-) + deamido-NAD(2-) | intracellular | 2.7.7.1, 2.7.7.18 | MetaCyc_BU446_MONOMER | -
deamido-NAD+:ammonia ligase (AMP-forming) | H(+) + diphosphate(3-) + AMP + NAD(+) <=> NH4(+) + ATP + deamido-NAD(2-) | intracellular | 6.3.1.5, 6.3.5.1 | CWO_00885 | -
Deamido-NAD+:L-glutamine amido-ligase (AMP-forming) | H2O + ATP + deamido-NAD(2-) + L-glutamine zwitterion <=> H(+) + diphosphate(3-) + AMP + NAD(+) + L-glutamate | intracellular | 6.3.1.5, 6.3.5.1 | CWO_00885 or MetaCyc_BU174_MONOMER | -
ATP:NAD+ 2'-phosphotransferase | H(+) + NADP(+) + ADP <=> ATP + NAD(+) | intracellular | 2.7.1.23 | CWO_00945 | -
NADPH:NAD+ oxidoreductase | NADPH + NAD(+) <=> NADH(2-) + NADP(+) | intracellular | 1.6.1.1, 1.6.1.2 | CWO_00945 | -
N-Ribosylnicotinamide:orthophosphate ribosyltransferase | H(+) + nicotinamide + alpha-D-ribose 1-phosphate(2-) <=> beta-nicotinamide D-riboside + phosphate | intracellular | 2.4.2.1 | CWO_02845 | -

Genes: CWO_02845, CWO_00885, CWO_01900, MetaCyc_BU361_MONOMER, CWO_00945, MetaCyc_BU174_MONOMER, MetaCyc_BU446_MONOMER